# Homologous recombination - Agrobacterium pusense IRBG74
KEGG pathway rir03440
Organism: Agrobacterium pusense IRBG74 (Prokaryotes > Bacteria > Alphaproteobacteria > Agrobacterium)
Genes are placed on KEGG's reference pathway by orthology. The organism may not use every step.
Only part of this genome's gene assignments is listed here.
Class: Genetic Information Processing > Replication and repair

[Genes]
pnp (BN877_I0078): Polyribonucleotide nucleotidyltransferase (Polynucleotide phosphorylase) (PNPase) [K00962; EC 2.7.7.8]
ruvC (BN877_II0673): Crossover junction endodeoxyribonuclease ruvC (Holliday junction nuclease ruvC) [K01159; EC 3.1.21.10]
BN877_I1072: putative replicative DNA helicase, dnaB [K02314; EC 5.6.2.3]
dnaG (BN877_I2237): DNA primase [K02316; EC 2.7.7.101]
BN877_II0021: Zinc finger, CHC2-family protein [K02316; EC 2.7.7.101]
polA (BN877_I0108): DNA polymerase I (POL I) [K02335; EC 2.7.7.7]
dnaE1 (BN877_I1271): DNA polymerase III, alpha subunit [K02337; EC 2.7.7.7]
dnaN (BN877_I0300): DNA polymerase III, beta-subunit [K02338; EC 2.7.7.7]
BN877_I1894: phage DNA polymerase III, subunit beta [K02338; EC 2.7.7.7]
BN877_I1098: putative DNA polymerase III, chi subunit, HolC [K02339; EC 2.7.7.7]
BN877_I2834: DNA polymerase III, delta subunit [K02340; EC 2.7.7.7]
BN877_I1468: DNA polymerase III, gamma/tau subunit [K02341; EC 2.7.7.7]
dnaQ (BN877_I0006): DNA polymerase III: epsilon subunit, 3-5 exonucleolytic proofreading function [K02342; EC 2.7.7.7]
BN877_I2152: DNA polymerase III epsilon subunit-like 3'-5' exonuclease [K02342; EC 2.7.7.7]
BN877_II0025: Exonuclease, RNase T and DNA polymerase III [K02342; EC 2.7.7.7]
BN877_II0063: DNA polymerase III epsilon subunit-like 3'-5' exonuclease [K02342; EC 2.7.7.7]
BN877_I0092: Putative DNA polymerase III (gamma and tau subunits) [K02343; EC 2.7.7.7]
ssb (BN877_I1431): Single-stranded DNA-binding protein controls activity of RecBCD nuclease [K03111]
ruvA (BN877_II0672): holliday junction DNA helicase RuvA [K03550]
ruvB (BN877_II0671): Holliday junction DNA helicase ruvB [K03551; EC 5.6.2.4]
recA (BN877_I1983): recombination protein RecA [K03553]
recX (BN877_II1155): regulatory protein [K03565]
recF (BN877_I0070): DNA replication and repair protein RecF [K03629]
recN (BN877_I2159): DNA repair protein RecN (Recombination protein N) [K03631]
recQ (BN877_I0059): ATP-dependent DNA helicase RecQ [K03654; EC 5.6.2.4]
recG (BN877_I1746): DNA helicase, ATP-dependent resolution of Holliday junctions, branch migration [K03655; EC 5.6.2.4]
uvrD (BN877_I2134): DNA helicase II [K03657; EC 5.6.2.4]
BN877_II1696: Putative ATP-dependent DNA helicase [K03657; EC 5.6.2.4]
priA (BN877_I2712): Primosomal protein N' (replication factor Y) [K04066; EC 5.6.2.4]
recR (BN877_I0089): recombination protein RecR [K06187]
BN877_I0024: Double-strand break repair helicase AddA, alphaproteobacterial type [K16898; EC 5.6.2.4, 3.1.-.-]
BN877_I0025: Double-strand break repair protein AddB [K16899; EC 5.6.2.4, 3.1.-.-]
